One subsystem of Automatically generated from KEGG database (eljungqvist/eciGEL), a genome-scale metabolic model of an organism or community that the file does not name: 4 reactions and 3 genes.

reaction | equation | compartment | EC | gene rule | PMID
Acetaldehyde:NADP+ oxidoreductase | H2O + NADP+ + Acetaldehyde + 0.58135 prot_AKU26059.1 => NADPH + Acetate + 2 H+ | cytosol | 1.2.1.4, 1.2.1.5, 1.2.1.- | IB49_05715 | -
Acetaldehyde:NADP+ oxidoreductase | H2O + NADP+ + Acetaldehyde + 0.521959 prot_AKU27313.1 => NADPH + Acetate + 2 H+ | cytosol | 1.2.1.4, 1.2.1.5, 1.2.1.- | IB49_13930 | -
(S)-Lactate:NAD+ oxidoreductase | NAD+ + (S)-Lactate + 0.187776 prot_AKU27179.1 => NADH + Pyruvate + H+ | cytosol | 1.1.1.27 | IB49_12995 | -
(S)-Lactate:NAD+ oxidoreductase (reversible) | NADH + Pyruvate + H+ + 0.142811 prot_AKU27179.1 => NAD+ + (S)-Lactate | cytosol | 1.1.1.27 | IB49_12995 | -

Subsystem: Glycolysis / Gluconeogenesis, Pyruvate metabolism